One subsystem of ecModel (SysBioChalmers/EnzymeConstrained_humanModels), a genome-scale metabolic model of Homo sapiens: 484 reactions (part 2 of 2).

reaction | equation | compartment | EC | gene rule | PMID
Metabolism (Formation/Degradation) of CysGluTrp | 2 H2O + Cystyl-Glutamyl-Tryptophan → cysteine + glutamate + tryptophan | cytosol | - | - | -
Metabolism (Formation/Degradation) of CysLeuThr (reversible) | cysteine + leucine + threonine → 2 H2O + Cystyl-Leucyl-Threonine | cytosol | - | - | -
Metabolism (Formation/Degradation) of CysLeuThr | 2 H2O + Cystyl-Leucyl-Threonine → cysteine + leucine + threonine | cytosol | - | - | -
Metabolism (Formation/Degradation) of HisCysCys (reversible) | 2 cysteine + histidine → 2 H2O + Histidyl-Cystyl-Cysteine | cytosol | - | - | -
Metabolism (Formation/Degradation) of HisCysCys | 2 H2O + Histidyl-Cystyl-Cysteine → 2 cysteine + histidine | cytosol | - | - | -
Metabolism (Formation/Degradation) of LysCysHis (reversible) | cysteine + histidine + lysine → 2 H2O + Lysyl-Cysteinyl-Histidine | cytosol | - | - | -
Metabolism (Formation/Degradation) of LysCysHis | 2 H2O + Lysyl-Cysteinyl-Histidine → cysteine + histidine + lysine | cytosol | - | - | -
Metabolism (Formation/Degradation) of ProCys (reversible) | cysteine + proline → H2O + Prolyl-Cysteine | cytosol | - | - | -
Metabolism (Formation/Degradation) of ProCys | H2O + Prolyl-Cysteine → cysteine + proline | cytosol | - | - | -
Metabolism (Formation/Degradation) of TyrCysGly (reversible) | cysteine + glycine + tyrosine → 2 H2O + Tyrosyl-Cysteinyl-Glycine | cytosol | - | - | -
Metabolism (Formation/Degradation) of TyrCysGly | 2 H2O + Tyrosyl-Cysteinyl-Glycine → cysteine + glycine + tyrosine | cytosol | - | - | -
Metabolism (Formation/Degradation) of TyrCysThr (reversible) | cysteine + threonine + tyrosine → 2 H2O + Tyrosyl-Cysteinyl-Threonine | cytosol | - | - | -
Metabolism (Formation/Degradation) of TyrCysThr | 2 H2O + Tyrosyl-Cysteinyl-Threonine → cysteine + threonine + tyrosine | cytosol | - | - | -
Metabolism (Formation/Degradation) of GluThr (reversible) | glutamate + threonine → H2O + Glutamyl-Threonine | cytosol | - | - | -
Metabolism (Formation/Degradation) of GluThr | H2O + Glutamyl-Threonine → glutamate + threonine | cytosol | - | - | -
Metabolism (Formation/Degradation) of GlnProGlu (reversible) | glutamate + glutamine + proline → 2 H2O + Glutaminyl-Prolyl-Glutamate | cytosol | - | - | -
Metabolism (Formation/Degradation) of GlnProGlu | 2 H2O + Glutaminyl-Prolyl-Glutamate → glutamate + glutamine + proline | cytosol | - | - | -
Metabolism (Formation/Degradation) of GlnTrpGlu (reversible) | glutamate + glutamine + tryptophan → 2 H2O + Glutaminyl-Tryptophanyl-Glutamate | cytosol | - | - | -
Metabolism (Formation/Degradation) of GlnTrpGlu | 2 H2O + Glutaminyl-Tryptophanyl-Glutamate → glutamate + glutamine + tryptophan | cytosol | - | - | -
Metabolism (Formation/Degradation) of GluGlu (reversible) | 2 glutamate → H2O + Glutamyl-Glutamate | cytosol | - | - | -
Metabolism (Formation/Degradation) of GluGlu | H2O + Glutamyl-Glutamate → 2 glutamate | cytosol | - | - | -
Metabolism (Formation/Degradation) of GluIleLys (reversible) | glutamate + isoleucine + lysine → 2 H2O + Glutamyl-Isoleucyl-Lysine | cytosol | - | - | -
Metabolism (Formation/Degradation) of GluIleLys | 2 H2O + Glutamyl-Isoleucyl-Lysine → glutamate + isoleucine + lysine | cytosol | - | - | -
Metabolism (Formation/Degradation) of GluLeu (reversible) | glutamate + leucine → H2O + Glutamyl-Leucine | cytosol | - | - | -
Metabolism (Formation/Degradation) of GluLeu | H2O + Glutamyl-Leucine → glutamate + leucine | cytosol | - | - | -
Metabolism (Formation/Degradation) of GluMet (reversible) | glutamate + methionine → H2O + Glutamyl-Methionine | cytosol | - | - | -
Metabolism (Formation/Degradation) of GluMet | H2O + Glutamyl-Methionine → glutamate + methionine | cytosol | - | - | -
Metabolism (Formation/Degradation) of GluMetHis (reversible) | glutamate + histidine + methionine → 2 H2O + Glutamyl-Methioninyl-Histidine | cytosol | - | - | -
Metabolism (Formation/Degradation) of GluMetHis | 2 H2O + Glutamyl-Methioninyl-Histidine → glutamate + histidine + methionine | cytosol | - | - | -
Metabolism (Formation/Degradation) of GluThrLys (reversible) | glutamate + lysine + threonine → 2 H2O + Glutamyl-Threonyl-Lysine | cytosol | - | - | -
Metabolism (Formation/Degradation) of GluThrLys | 2 H2O + Glutamyl-Threonyl-Lysine → glutamate + lysine + threonine | cytosol | - | - | -
Metabolism (Formation/Degradation) of HisGlu (reversible) | glutamate + histidine → H2O + Histidyl-Glutamate | cytosol | - | - | -
Metabolism (Formation/Degradation) of HisGlu | H2O + Histidyl-Glutamate → glutamate + histidine | cytosol | - | - | -
Metabolism (Formation/Degradation) of HisGluGln (reversible) | glutamate + glutamine + histidine → 2 H2O + Histidyl-Glutamyl-Glutamine | cytosol | - | - | -
Metabolism (Formation/Degradation) of HisGluGln | 2 H2O + Histidyl-Glutamyl-Glutamine → glutamate + glutamine + histidine | cytosol | - | - | -
Metabolism (Formation/Degradation) of HisLysGlu (reversible) | glutamate + histidine + lysine → 2 H2O + Histidyl-Lysyl-Glutamate | cytosol | - | - | -
Metabolism (Formation/Degradation) of HisLysGlu | 2 H2O + Histidyl-Lysyl-Glutamate → glutamate + histidine + lysine | cytosol | - | - | -
Metabolism (Formation/Degradation) of IleGlnGlu (reversible) | glutamate + glutamine + isoleucine → 2 H2O + Isolecyl-Glutaminyl-Glutamate | cytosol | - | - | -
Metabolism (Formation/Degradation) of IleGlnGlu | 2 H2O + Isolecyl-Glutaminyl-Glutamate → glutamate + glutamine + isoleucine | cytosol | - | - | -
Metabolism (Formation/Degradation) of LysGluGlu (reversible) | 2 glutamate + lysine → 2 H2O + Lysyl-Glutamyl-Glutamate | cytosol | - | - | -
Metabolism (Formation/Degradation) of LysGluGlu | 2 H2O + Lysyl-Glutamyl-Glutamate → 2 glutamate + lysine | cytosol | - | - | -
Metabolism (Formation/Degradation) of ProGluLys (reversible) | glutamate + lysine + proline → 2 H2O + Prolyl-Glutamatsyl-Lysine | cytosol | - | - | -
Metabolism (Formation/Degradation) of ProGluLys | 2 H2O + Prolyl-Glutamatsyl-Lysine → glutamate + lysine + proline | cytosol | - | - | -
Metabolism (Formation/Degradation) of SerGlyGlu (reversible) | glutamate + glycine + serine → 2 H2O + Seryl-Glycyl-Glutamate | cytosol | - | - | -
Metabolism (Formation/Degradation) of SerGlyGlu | 2 H2O + Seryl-Glycyl-Glutamate → glutamate + glycine + serine | cytosol | - | - | -
Metabolism (Formation/Degradation) of ThrGlnGlu (reversible) | glutamate + glutamine + threonine → 2 H2O + Threonyl-Glutaminyl-Glutamate | cytosol | - | - | -
Metabolism (Formation/Degradation) of ThrGlnGlu | 2 H2O + Threonyl-Glutaminyl-Glutamate → glutamate + glutamine + threonine | cytosol | - | - | -
Metabolism (Formation/Degradation) of TrpGluGly (reversible) | glutamate + glycine + tryptophan → 2 H2O + Tryptophanyl-Glutamyl-Glycine | cytosol | - | - | -
Metabolism (Formation/Degradation) of TrpGluGly | 2 H2O + Tryptophanyl-Glutamyl-Glycine → glutamate + glycine + tryptophan | cytosol | - | - | -
Metabolism (Formation/Degradation) of TrpGluLeu (reversible) | glutamate + leucine + tryptophan → 2 H2O + Tryptophanyl-Glutamyl-Leucine | cytosol | - | - | -
Metabolism (Formation/Degradation) of TrpGluLeu | 2 H2O + Tryptophanyl-Glutamyl-Leucine → glutamate + leucine + tryptophan | cytosol | - | - | -
Metabolism (Formation/Degradation) of TrpGluPro (reversible) | glutamate + proline + tryptophan → 2 H2O + Tryptophanyl-Glutamyl-Proline | cytosol | - | - | -
Metabolism (Formation/Degradation) of TrpGluPro | 2 H2O + Tryptophanyl-Glutamyl-Proline → glutamate + proline + tryptophan | cytosol | - | - | -
Metabolism (Formation/Degradation) of TrpGlutyr (reversible) | glutamate + tryptophan + tyrosine → 2 H2O + Tryptophanyl-Glutamyl-Tyrosine | cytosol | - | - | -
Metabolism (Formation/Degradation) of TrpGlutyr | 2 H2O + Tryptophanyl-Glutamyl-Tyrosine → glutamate + tryptophan + tyrosine | cytosol | - | - | -
Metabolism (Formation/Degradation) of TrpThrGlu (reversible) | glutamate + threonine + tryptophan → 2 H2O + Tryptophanyl-Threonyl-Glutamate | cytosol | - | - | -
Metabolism (Formation/Degradation) of TrpThrGlu | 2 H2O + Tryptophanyl-Threonyl-Glutamate → glutamate + threonine + tryptophan | cytosol | - | - | -
Metabolism (Formation/Degradation) of TyrGlu (reversible) | glutamate + tyrosine → H2O + Tyrosyl-Glutamate | cytosol | - | - | -
Metabolism (Formation/Degradation) of TyrGlu | H2O + Tyrosyl-Glutamate → glutamate + tyrosine | cytosol | - | - | -
Metabolism (Formation/Degradation) of GlntyrLeu (reversible) | glutamine + leucine + tyrosine → 2 H2O + Glutaminyl-Tyrosyl-Leucine | cytosol | - | - | -
Metabolism (Formation/Degradation) of GlntyrLeu | 2 H2O + Glutaminyl-Tyrosyl-Leucine → glutamine + leucine + tyrosine | cytosol | - | - | -
Metabolism (Formation/Degradation) of GlnHisHis (reversible) | glutamine + 2 histidine → 2 H2O + Glutaminyl-Histidyl-Histidine | cytosol | - | - | -
Metabolism (Formation/Degradation) of GlnHisHis | 2 H2O + Glutaminyl-Histidyl-Histidine → glutamine + 2 histidine | cytosol | - | - | -
Metabolism (Formation/Degradation) of GlnHisLys (reversible) | glutamine + histidine + lysine → 2 H2O + Glutaminyl-Histidyl-Lysine | cytosol | - | - | -
Metabolism (Formation/Degradation) of GlnHisLys | 2 H2O + Glutaminyl-Histidyl-Lysine → glutamine + histidine + lysine | cytosol | - | - | -
Metabolism (Formation/Degradation) of GlnLysLys (reversible) | glutamine + 2 lysine → 2 H2O + Glutaminyl-Lysyl-Lysine | cytosol | - | - | -
Metabolism (Formation/Degradation) of GlnLysLys | 2 H2O + Glutaminyl-Lysyl-Lysine → glutamine + 2 lysine | cytosol | - | - | -
Metabolism (Formation/Degradation) of GlnLysTrp (reversible) | glutamine + lysine + tryptophan → 2 H2O + Glutaminyl-Lysyl-Tryptophan | cytosol | - | - | -
Metabolism (Formation/Degradation) of GlnLysTrp | 2 H2O + Glutaminyl-Lysyl-Tryptophan → glutamine + lysine + tryptophan | cytosol | - | - | -
Metabolism (Formation/Degradation) of HisMetGln (reversible) | glutamine + histidine + methionine → 2 H2O + Histidyl-Methionyl-Glutamine | cytosol | - | - | -
Metabolism (Formation/Degradation) of HisMetGln | 2 H2O + Histidyl-Methionyl-Glutamine → glutamine + histidine + methionine | cytosol | - | - | -
Metabolism (Formation/Degradation) of LysGlnPhe (reversible) | glutamine + lysine + phenylalanine → 2 H2O + Lysyl-Glutaminyl-Phenylalanine | cytosol | - | - | -
Metabolism (Formation/Degradation) of LysGlnPhe | 2 H2O + Lysyl-Glutaminyl-Phenylalanine → glutamine + lysine + phenylalanine | cytosol | - | - | -
Metabolism (Formation/Degradation) of MetGlntyr (reversible) | glutamine + methionine + tyrosine → 2 H2O + Methionyl-Glutaminyl-Tyrosine | cytosol | - | - | -
Metabolism (Formation/Degradation) of MetGlntyr | 2 H2O + Methionyl-Glutaminyl-Tyrosine → glutamine + methionine + tyrosine | cytosol | - | - | -
Metabolism (Formation/Degradation) of PheGlnPhe (reversible) | glutamine + 2 phenylalanine → 2 H2O + Phenylalanyl-Glutaminyl-Phenylalanine | cytosol | - | - | -
Metabolism (Formation/Degradation) of PheGlnPhe | 2 H2O + Phenylalanyl-Glutaminyl-Phenylalanine → glutamine + 2 phenylalanine | cytosol | - | - | -
Metabolism (Formation/Degradation) of PhetyrGln (reversible) | glutamine + phenylalanine + tyrosine → 2 H2O + Phenylalanyl-Tyrosinyl-Glutamine | cytosol | - | - | -
Metabolism (Formation/Degradation) of PhetyrGln | 2 H2O + Phenylalanyl-Tyrosinyl-Glutamine → glutamine + phenylalanine + tyrosine | cytosol | - | - | -
Metabolism (Formation/Degradation) of ProGlnPro (reversible) | glutamine + 2 proline → 2 H2O + Prolyl-Glutaminyl-Proline | cytosol | - | - | -
Metabolism (Formation/Degradation) of ProGlnPro | 2 H2O + Prolyl-Glutaminyl-Proline → glutamine + 2 proline | cytosol | - | - | -
Metabolism (Formation/Degradation) of ProValGln (reversible) | glutamine + proline + valine → 2 H2O + Prolyl-Valyl-Glutamine | cytosol | - | - | -
Metabolism (Formation/Degradation) of ProValGln | 2 H2O + Prolyl-Valyl-Glutamine → glutamine + proline + valine | cytosol | - | - | -
Metabolism (Formation/Degradation) of ThrGlntyr (reversible) | glutamine + threonine + tyrosine → 2 H2O + Threonyl-Glutaminyl-Tyrosine | cytosol | - | - | -
Metabolism (Formation/Degradation) of ThrGlntyr | 2 H2O + Threonyl-Glutaminyl-Tyrosine → glutamine + threonine + tyrosine | cytosol | - | - | -
Metabolism (Formation/Degradation) of TrpGlnGln (reversible) | 2 glutamine + tryptophan → 2 H2O + Tryptophanyl-Glutaminyl-Glutamine | cytosol | - | - | -
Metabolism (Formation/Degradation) of TrpGlnGln | 2 H2O + Tryptophanyl-Glutaminyl-Glutamine → 2 glutamine + tryptophan | cytosol | - | - | -
Metabolism (Formation/Degradation) of TrptyrGln (reversible) | glutamine + tryptophan + tyrosine → 2 H2O + Tryptophanyl-Tyrosyl-Glutamine | cytosol | - | - | -
Metabolism (Formation/Degradation) of TrptyrGln | 2 H2O + Tryptophanyl-Tyrosyl-Glutamine → glutamine + tryptophan + tyrosine | cytosol | - | - | -
Metabolism (Formation/Degradation) of TrpGlyLeu | tryptophan + Glycylleucine → H2O + Tryptophanyl-Glycyl-Leucine | cytosol | - | - | -
Metabolism (Formation/Degradation) of TrpGlyLeu (reversible) | H2O + Tryptophanyl-Glycyl-Leucine → tryptophan + Glycylleucine | cytosol | - | - | -
Metabolism (Formation/Degradation) of TrpGlyPhe | tryptophan + Glycyl-Phenylalanine → H2O + Tryptophanyl-Glycyl-Phenylalanine | cytosol | - | - | -
Metabolism (Formation/Degradation) of TrpGlyPhe (reversible) | H2O + Tryptophanyl-Glycyl-Phenylalanine → tryptophan + Glycyl-Phenylalanine | cytosol | - | - | -
Metabolism (Formation/Degradation) of TrpProGly | tryptophan + L-Prolinylglycine → H+ + H2O + Tryptophanyl-Prolyl-Glycine | cytosol | - | - | -
Metabolism (Formation/Degradation) of TrpProGly (reversible) | H+ + H2O + Tryptophanyl-Prolyl-Glycine → tryptophan + L-Prolinylglycine | cytosol | - | - | -
Metabolism (Formation/Degradation) of HisTrpHis (reversible) | 2 histidine + tryptophan → 2 H2O + Histidyl-Tryptophanyl-Histidine | cytosol | - | - | -
Metabolism (Formation/Degradation) of HisTrpHis | 2 H2O + Histidyl-Tryptophanyl-Histidine → 2 histidine + tryptophan | cytosol | - | - | -
Metabolism (Formation/Degradation) of GlyValHis (reversible) | glycine + histidine + valine → 2 H2O + Glycyl-Valyl-Histidine | cytosol | - | - | -
Metabolism (Formation/Degradation) of GlyValHis | 2 H2O + Glycyl-Valyl-Histidine → glycine + histidine + valine | cytosol | - | - | -
Metabolism (Formation/Degradation) of GlyLysPhe (reversible) | glycine + lysine + phenylalanine → 2 H2O + Glycyl-Lysyl-Phenylalanine | cytosol | - | - | -
Metabolism (Formation/Degradation) of GlyLysPhe | 2 H2O + Glycyl-Lysyl-Phenylalanine → glycine + lysine + phenylalanine | cytosol | - | - | -
Metabolism (Formation/Degradation) of GlytyrLys (reversible) | glycine + lysine + tyrosine → 2 H2O + Glycyl-Tyrosyl-Lysine | cytosol | - | - | -
Metabolism (Formation/Degradation) of GlytyrLys | 2 H2O + Glycyl-Tyrosyl-Lysine → glycine + lysine + tyrosine | cytosol | - | - | -
Metabolism (Formation/Degradation) of HisGlyLys (reversible) | glycine + histidine + lysine → 2 H2O + Histidyl-Lysyl-Lysine | cytosol | - | - | -
Metabolism (Formation/Degradation) of HisGlyLys | 2 H2O + Histidyl-Lysyl-Lysine → glycine + histidine + lysine | cytosol | - | - | -
Metabolism (Formation/Degradation) of TrpGlyVal (reversible) | glycine + tryptophan + valine → 2 H2O + Tryptophanyl-Glycyl-Valine | cytosol | - | - | -
Metabolism (Formation/Degradation) of TrpGlyVal | 2 H2O + Tryptophanyl-Glycyl-Valine → glycine + tryptophan + valine | cytosol | - | - | -
Metabolism (Formation/Degradation) of IleTrptyr (reversible) | isoleucine + tryptophan + tyrosine → 2 H2O + Isolecyl-Tryptophanyl-Tyrosine | cytosol | - | - | -
Metabolism (Formation/Degradation) of IleTrptyr | 2 H2O + Isolecyl-Tryptophanyl-Tyrosine → isoleucine + tryptophan + tyrosine | cytosol | - | - | -
Metabolism (Formation/Degradation) of HisLysIle (reversible) | histidine + isoleucine + lysine → 2 H2O + Histidyl-Lysyl-Isoleucine | cytosol | - | - | -
Metabolism (Formation/Degradation) of HisLysIle | 2 H2O + Histidyl-Lysyl-Isoleucine → histidine + isoleucine + lysine | cytosol | - | - | -
Metabolism (Formation/Degradation) of HisHisLys (reversible) | 2 histidine + lysine → 2 H2O + Histidyl-Histidyl-Lysine | cytosol | - | - | -
Metabolism (Formation/Degradation) of HisHisLys | 2 H2O + Histidyl-Histidyl-Lysine → 2 histidine + lysine | cytosol | - | - | -
Metabolism (Formation/Degradation) of HisLysThr (reversible) | histidine + lysine + threonine → 2 H2O + Histidyl-Lysyl-Threonine | cytosol | - | - | -
Metabolism (Formation/Degradation) of HisLysThr | 2 H2O + Histidyl-Lysyl-Threonine → histidine + lysine + threonine | cytosol | - | - | -
Metabolism (Formation/Degradation) of HisLysVal (reversible) | histidine + lysine + valine → 2 H2O + Histidyl-Lysyl-Valine | cytosol | - | - | -
Metabolism (Formation/Degradation) of HisLysVal | 2 H2O + Histidyl-Lysyl-Valine → histidine + lysine + valine | cytosol | - | - | -
Metabolism (Formation/Degradation) of HisMet (reversible) | histidine + methionine → H2O + Histidyl-Methionine | cytosol | - | - | -
Metabolism (Formation/Degradation) of HisMet | H2O + Histidyl-Methionine → histidine + methionine | cytosol | - | - | -
Metabolism (Formation/Degradation) of HisProLys (reversible) | histidine + lysine + proline → 2 H2O + Histidyl-Prolyl-Lysine | cytosol | - | - | -
Metabolism (Formation/Degradation) of HisProLys | 2 H2O + Histidyl-Prolyl-Lysine → histidine + lysine + proline | cytosol | - | - | -
Metabolism (Formation/Degradation) of MetHisLys (reversible) | histidine + lysine + methionine → 2 H2O + Methionyl-Histidyl-Lysine | cytosol | - | - | -
Metabolism (Formation/Degradation) of MetHisLys | 2 H2O + Methionyl-Histidyl-Lysine → histidine + lysine + methionine | cytosol | - | - | -
Metabolism (Formation/Degradation) of PheLeuHis (reversible) | histidine + leucine + phenylalanine → 2 H2O + Phenylalanyl-Leucyl-Histidine | cytosol | - | - | -
Metabolism (Formation/Degradation) of PheLeuHis | 2 H2O + Phenylalanyl-Leucyl-Histidine → histidine + leucine + phenylalanine | cytosol | - | - | -
Metabolism (Formation/Degradation) of ProHis (reversible) | histidine + proline → H2O + Prolyl-Histidine | cytosol | - | - | -
Metabolism (Formation/Degradation) of ProHis | H2O + Prolyl-Histidine → histidine + proline | cytosol | - | - | -
Metabolism (Formation/Degradation) of ProHistyr (reversible) | H+ + histidine + proline + tyrosine → 2 H2O + Prolyl-Histidyl-Tyrosine | cytosol | - | - | -
Metabolism (Formation/Degradation) of ProHistyr | 2 H2O + Prolyl-Histidyl-Tyrosine → H+ + histidine + proline + tyrosine | cytosol | - | - | -
Metabolism (Formation/Degradation) of SerLysHis (reversible) | histidine + lysine + serine → 2 H2O + Seryl-Lysyl-Histidine | cytosol | - | - | -
Metabolism (Formation/Degradation) of SerLysHis | 2 H2O + Seryl-Lysyl-Histidine → histidine + lysine + serine | cytosol | - | - | -
Metabolism (Formation/Degradation) of SerTrpHis (reversible) | histidine + serine + tryptophan → 2 H2O + Seryl-Tryptophanyl-Histidine | cytosol | - | - | -
Metabolism (Formation/Degradation) of SerTrpHis | 2 H2O + Seryl-Tryptophanyl-Histidine → histidine + serine + tryptophan | cytosol | - | - | -
Metabolism (Formation/Degradation) of ThrHisHis (reversible) | 2 histidine + threonine → 2 H2O + Threonyl-Histidinyl-Histidine | cytosol | - | - | -
Metabolism (Formation/Degradation) of ThrHisHis | 2 H2O + Threonyl-Histidinyl-Histidine → 2 histidine + threonine | cytosol | - | - | -
Metabolism (Formation/Degradation) of TrpHisMet (reversible) | histidine + methionine + tryptophan → 2 H2O + Tryptophanyl-Histidyl-Methionine | cytosol | - | - | -
Metabolism (Formation/Degradation) of TrpHisMet | 2 H2O + Tryptophanyl-Histidyl-Methionine → histidine + methionine + tryptophan | cytosol | - | - | -
Metabolism (Formation/Degradation) of MetMetIle (reversible) | isoleucine + 2 methionine → 2 H2O + Methionyl-Methionyl-Isoleucine | cytosol | - | - | -
Metabolism (Formation/Degradation) of MetMetIle | 2 H2O + Methionyl-Methionyl-Isoleucine → isoleucine + 2 methionine | cytosol | - | - | -
Metabolism (Formation/Degradation) of IleProLys (reversible) | isoleucine + lysine + proline → 2 H2O + Isolecyl-Prolyl-Lysine | cytosol | - | - | -
Metabolism (Formation/Degradation) of IleProLys | 2 H2O + Isolecyl-Prolyl-Lysine → isoleucine + lysine + proline | cytosol | - | - | -
Metabolism (Formation/Degradation) of LysPheIle (reversible) | isoleucine + lysine + phenylalanine → 2 H2O + Lysyl-Phenylalanyl-Isoleucine | cytosol | - | - | -
Metabolism (Formation/Degradation) of LysPheIle | 2 H2O + Lysyl-Phenylalanyl-Isoleucine → isoleucine + lysine + phenylalanine | cytosol | - | - | -
Metabolism (Formation/Degradation) of LystyrIle (reversible) | isoleucine + lysine + tyrosine → 2 H2O + Lysyl-Tyrosyl-Isoleucine | cytosol | - | - | -
Metabolism (Formation/Degradation) of LystyrIle | 2 H2O + Lysyl-Tyrosyl-Isoleucine → isoleucine + lysine + tyrosine | cytosol | - | - | -
Metabolism (Formation/Degradation) of TrpIleLys (reversible) | isoleucine + lysine + tryptophan → 2 H2O + Tryptophanyl-Isoleucyl-Lysine | cytosol | - | - | -
Metabolism (Formation/Degradation) of TrpIleLys | 2 H2O + Tryptophanyl-Isoleucyl-Lysine → isoleucine + lysine + tryptophan | cytosol | - | - | -
Metabolism (Formation/Degradation) of TrpIleTrp (reversible) | isoleucine + 2 tryptophan → 2 H2O + Tryptophanyl-Isoleucyl-Tryptophan | cytosol | - | - | -
Metabolism (Formation/Degradation) of TrpIleTrp | 2 H2O + Tryptophanyl-Isoleucyl-Tryptophan → isoleucine + 2 tryptophan | cytosol | - | - | -
Metabolism (Formation/Degradation) of TrpThrIle (reversible) | isoleucine + threonine + tryptophan → 2 H2O + Tryptophanyl-Threonyl-Isoleucine | cytosol | - | - | -
Metabolism (Formation/Degradation) of TrpThrIle | 2 H2O + Tryptophanyl-Threonyl-Isoleucine → isoleucine + threonine + tryptophan | cytosol | - | - | -
Metabolism (Formation/Degradation) of PhePheThr (reversible) | 2 phenylalanine + threonine → 2 H2O + Phenylalanyl-Phenylalaninyl-Threonine | cytosol | - | - | -
Metabolism (Formation/Degradation) of PhePheThr | 2 H2O + Phenylalanyl-Phenylalaninyl-Threonine → 2 phenylalanine + threonine | cytosol | - | - | -
Metabolism (Formation/Degradation) of LysValPhe (reversible) | lysine + phenylalanine + valine → 2 H2O + Lysyl-Valyl-Phenylalanine | cytosol | - | - | -
Metabolism (Formation/Degradation) of LysValPhe | 2 H2O + Lysyl-Valyl-Phenylalanine → lysine + phenylalanine + valine | cytosol | - | - | -
Metabolism (Formation/Degradation) of LysLysLys (reversible) | 3 lysine → 2 H2O + Lysyl-Lysyl-Lysine | cytosol | - | - | -
Metabolism (Formation/Degradation) of LysLysLys | 2 H2O + Lysyl-Lysyl-Lysine → 3 lysine | cytosol | - | - | -
Metabolism (Formation/Degradation) of LysValTrp (reversible) | lysine + tryptophan + valine → 2 H2O + Lysyl-Valyl-Tryptophan | cytosol | - | - | -
Metabolism (Formation/Degradation) of LysValTrp | 2 H2O + Lysyl-Valyl-Tryptophan → lysine + tryptophan + valine | cytosol | - | - | -
Metabolism (Formation/Degradation) of PheLysPro (reversible) | lysine + phenylalanine + proline → 2 H2O + Phenylalanyl-Lysyl-Proline | cytosol | - | - | -
Metabolism (Formation/Degradation) of PheLysPro | 2 H2O + Phenylalanyl-Lysyl-Proline → lysine + phenylalanine + proline | cytosol | - | - | -
Metabolism (Formation/Degradation) of PheThrLys (reversible) | lysine + phenylalanine + threonine → 2 H2O + Phenylalanyl-Threonyl-Lysine | cytosol | - | - | -
Metabolism (Formation/Degradation) of PheThrLys | 2 H2O + Phenylalanyl-Threonyl-Lysine → lysine + phenylalanine + threonine | cytosol | - | - | -
Metabolism (Formation/Degradation) of PhetyrLys (reversible) | lysine + phenylalanine + tyrosine → 2 H2O + Phenylalanyl-Tyrosinyl-Lysine | cytosol | - | - | -
Metabolism (Formation/Degradation) of PhetyrLys | 2 H2O + Phenylalanyl-Tyrosinyl-Lysine → lysine + phenylalanine + tyrosine | cytosol | - | - | -
Metabolism (Formation/Degradation) of ProLysPro (reversible) | lysine + 2 proline → 2 H2O + Prolyl-Lysyl-Proline | cytosol | - | - | -
Metabolism (Formation/Degradation) of ProLysPro | 2 H2O + Prolyl-Lysyl-Proline → lysine + 2 proline | cytosol | - | - | -
Metabolism (Formation/Degradation) of ProTrpLys (reversible) | lysine + proline + tryptophan → 2 H2O + Prolyl-Tryptophanyl-Lysine | cytosol | - | - | -
Metabolism (Formation/Degradation) of ProTrpLys | 2 H2O + Prolyl-Tryptophanyl-Lysine → lysine + proline + tryptophan | cytosol | - | - | -
Metabolism (Formation/Degradation) of SerPheLys (reversible) | lysine + phenylalanine + serine → 2 H2O + Seryl-Phenylalanyl-Lysine | cytosol | - | - | -
Metabolism (Formation/Degradation) of SerPheLys | 2 H2O + Seryl-Phenylalanyl-Lysine → lysine + phenylalanine + serine | cytosol | - | - | -
Metabolism (Formation/Degradation) of TrpLys (reversible) | lysine + tryptophan → H2O + Tryptophanyl-Lysine | cytosol | - | - | -
Metabolism (Formation/Degradation) of TrpLys | H2O + Tryptophanyl-Lysine → lysine + tryptophan | cytosol | - | - | -
Metabolism (Formation/Degradation) of ValLystyr (reversible) | lysine + tyrosine + valine → 2 H2O + Valyl-Lysyl-Tyrosine | cytosol | - | - | -
Metabolism (Formation/Degradation) of ValLystyr | 2 H2O + Valyl-Lysyl-Tyrosine → lysine + tyrosine + valine | cytosol | - | - | -
Metabolism (Formation/Degradation) of Leutyrtyr (reversible) | leucine + 2 tyrosine → 2 H2O + Leucyl-Tyrosyl-Tyrosine | cytosol | - | - | -
Metabolism (Formation/Degradation) of Leutyrtyr | 2 H2O + Leucyl-Tyrosyl-Tyrosine → leucine + 2 tyrosine | cytosol | - | - | -
Metabolism (Formation/Degradation) of LeuLeuTrp (reversible) | 2 leucine + tryptophan → 2 H2O + Leucyl-Leucyl-Tryptophan | cytosol | - | - | -
Metabolism (Formation/Degradation) of LeuLeuTrp | 2 H2O + Leucyl-Leucyl-Tryptophan → 2 leucine + tryptophan | cytosol | - | - | -
Metabolism (Formation/Degradation) of LeuPro (reversible) | leucine + proline → H2O + Leucyl-Proline | cytosol | - | - | -
Metabolism (Formation/Degradation) of LeuPro | H2O + Leucyl-Proline → leucine + proline | cytosol | - | - | -
Metabolism (Formation/Degradation) of LeuSerTrp (reversible) | leucine + serine + tryptophan → 2 H2O + Leucyl-Seryl-Tryptophan | cytosol | - | - | -
Metabolism (Formation/Degradation) of LeuSerTrp | 2 H2O + Leucyl-Seryl-Tryptophan → leucine + serine + tryptophan | cytosol | - | - | -
Metabolism (Formation/Degradation) of LeuTrp (reversible) | leucine + tryptophan → H2O + Leucyl-Tryptophan | cytosol | - | - | -
Metabolism (Formation/Degradation) of LeuTrp | H2O + Leucyl-Tryptophan → leucine + tryptophan | cytosol | - | - | -
Metabolism (Formation/Degradation) of LeuVal (reversible) | leucine + valine → H2O + Leucyl-Valine | cytosol | - | - | -
Metabolism (Formation/Degradation) of LeuVal | H2O + Leucyl-Valine → leucine + valine | cytosol | - | - | -
Metabolism (Formation/Degradation) of PheLeu (reversible) | leucine + phenylalanine → H2O + Phenylalanyl-Leucine | cytosol | - | - | -
Metabolism (Formation/Degradation) of PheLeu | H2O + Phenylalanyl-Leucine → leucine + phenylalanine | cytosol | - | - | -
Metabolism (Formation/Degradation) of PheTrpLeu (reversible) | leucine + phenylalanine + tryptophan → 2 H2O + Phenylalanyl-Tryptophanyl-Leucine | cytosol | - | - | -
Metabolism (Formation/Degradation) of PheTrpLeu | 2 H2O + Phenylalanyl-Tryptophanyl-Leucine → leucine + phenylalanine + tryptophan | cytosol | - | - | -
Metabolism (Formation/Degradation) of TrpLeuVal (reversible) | leucine + tryptophan + valine → 2 H2O + Tryptophanyl-Leucyl-Valine | cytosol | - | - | -
Metabolism (Formation/Degradation) of TrpLeuVal | 2 H2O + Tryptophanyl-Leucyl-Valine → leucine + tryptophan + valine | cytosol | - | - | -
Metabolism (Formation/Degradation) of TrpProLeu (reversible) | leucine + proline + tryptophan → 2 H2O + Tryptophanyl-Prolyl-Leucine | cytosol | - | - | -
Metabolism (Formation/Degradation) of TrpProLeu | 2 H2O + Tryptophanyl-Prolyl-Leucine → leucine + proline + tryptophan | cytosol | - | - | -
Metabolism (Formation/Degradation) of ValLeuPhe (reversible) | leucine + phenylalanine + valine → 2 H2O + Valyl-Leucyl-Phenylalanine | cytosol | - | - | -
Metabolism (Formation/Degradation) of ValLeuPhe | 2 H2O + Valyl-Leucyl-Phenylalanine → leucine + phenylalanine + valine | cytosol | - | - | -
Metabolism (Formation/Degradation) of MetTrpPhe (reversible) | methionine + phenylalanine + tryptophan → 2 H2O + Methionyl-Tryptophanyl-Phenylalanine | cytosol | - | - | -
Metabolism (Formation/Degradation) of MetTrpPhe | 2 H2O + Methionyl-Tryptophanyl-Phenylalanine → methionine + phenylalanine + tryptophan | cytosol | - | - | -
Metabolism (Formation/Degradation) of ThrtyrMet (reversible) | methionine + threonine + tyrosine → 2 H2O + Threonyl-Tyrosyl-Methionine | cytosol | - | - | -
Metabolism (Formation/Degradation) of ThrtyrMet | 2 H2O + Threonyl-Tyrosyl-Methionine → methionine + threonine + tyrosine | cytosol | - | - | -
Metabolism (Formation/Degradation) of TrpMetVal (reversible) | methionine + tryptophan + valine → 2 H2O + Tryptophanyl-Methionyl-Valine | cytosol | - | - | -
Metabolism (Formation/Degradation) of TrpMetVal | 2 H2O + Tryptophanyl-Methionyl-Valine → methionine + tryptophan + valine | cytosol | - | - | -
Metabolism (Formation/Degradation) of TyrValMet (reversible) | methionine + tyrosine + valine → 2 H2O + Tyrosyl-Valyl-Methionine | cytosol | - | - | -
Metabolism (Formation/Degradation) of TyrValMet | 2 H2O + Tyrosyl-Valyl-Methionine → methionine + tyrosine + valine | cytosol | - | - | -
Metabolism (Formation/Degradation) of Phetyr (reversible) | phenylalanine + tyrosine → H2O + Phenylalanyl-Tyrosine | cytosol | - | - | -
Metabolism (Formation/Degradation) of Phetyr | H2O + Phenylalanyl-Tyrosine → phenylalanine + tyrosine | cytosol | - | - | -
Metabolism (Formation/Degradation) of PhePhe (reversible) | 2 phenylalanine → H2O + Phenylalanyl-Phenylalanine | cytosol | - | - | -
Metabolism (Formation/Degradation) of PhePhe | H2O + Phenylalanyl-Phenylalanine → 2 phenylalanine | cytosol | - | - | -
Metabolism (Formation/Degradation) of PheSerTrp (reversible) | phenylalanine + serine + tryptophan → 2 H2O + Phenylalanyl-Seryl-Tryptophan | cytosol | - | - | -
Metabolism (Formation/Degradation) of PheSerTrp | 2 H2O + Phenylalanyl-Seryl-Tryptophan → phenylalanine + serine + tryptophan | cytosol | - | - | -
Metabolism (Formation/Degradation) of ProPhe (reversible) | phenylalanine + proline → H2O + Prolyl-Phenylalanine | cytosol | - | - | -
Metabolism (Formation/Degradation) of ProPhe | H2O + Prolyl-Phenylalanine → phenylalanine + proline | cytosol | - | - | -
Metabolism (Formation/Degradation) of TrpPhe (reversible) | phenylalanine + tryptophan → H2O + Tryptophanyl-Phenylalanine | cytosol | - | - | -
Metabolism (Formation/Degradation) of TrpPhe | H2O + Tryptophanyl-Phenylalanine → phenylalanine + tryptophan | cytosol | - | - | -
Metabolism (Formation/Degradation) of TyrPhetyr (reversible) | phenylalanine + 2 tyrosine → 2 H2O + Tyrosyl-Phenylalanyl-Tyrosine | cytosol | - | - | -
Metabolism (Formation/Degradation) of TyrPhetyr | 2 H2O + Tyrosyl-Phenylalanyl-Tyrosine → phenylalanine + 2 tyrosine | cytosol | - | - | -
Metabolism (Formation/Degradation) of TyrTrpPhe (reversible) | phenylalanine + tryptophan + tyrosine → 2 H2O + Tyrosyl-Tryptophanyl-Phenylalanine | cytosol | - | - | -
Metabolism (Formation/Degradation) of TyrTrpPhe | 2 H2O + Tyrosyl-Tryptophanyl-Phenylalanine → phenylalanine + tryptophan + tyrosine | cytosol | - | - | -
Metabolism (Formation/Degradation) of ValTrpPhe (reversible) | phenylalanine + tryptophan + valine → 2 H2O + Valyl-Tryptophanyl-Phenylalanine | cytosol | - | - | -
Metabolism (Formation/Degradation) of ValTrpPhe | 2 H2O + Valyl-Tryptophanyl-Phenylalanine → phenylalanine + tryptophan + valine | cytosol | - | - | -
Metabolism (Formation/Degradation) of ProTrpThr (reversible) | proline + threonine + tryptophan → 2 H2O + Prolyl-Tryptophanyl-Threonine | cytosol | - | - | -
Metabolism (Formation/Degradation) of ProTrpThr | 2 H2O + Prolyl-Tryptophanyl-Threonine → proline + threonine + tryptophan | cytosol | - | - | -
Metabolism (Formation/Degradation) of ProProPro (reversible) | 3 proline → 2 H2O + Prolyl-Prolyl-Proline | cytosol | - | - | -
Metabolism (Formation/Degradation) of ProProPro | 2 H2O + Prolyl-Prolyl-Proline → 3 proline | cytosol | - | - | -
Metabolism (Formation/Degradation) of TrpProVal (reversible) | proline + tryptophan + valine → 2 H2O + Tryptophanyl-Prolyl-Valine | cytosol | - | - | -
Metabolism (Formation/Degradation) of TrpProVal | 2 H2O + Tryptophanyl-Prolyl-Valine → proline + tryptophan + valine | cytosol | - | - | -
Metabolism (Formation/Degradation) of ValProTrp (reversible) | proline + tryptophan + valine → 2 H2O + Valyl-Prolyl-Tryptophan | cytosol | - | - | -
Metabolism (Formation/Degradation) of ValProTrp | 2 H2O + Valyl-Prolyl-Tryptophan → proline + tryptophan + valine | cytosol | - | - | -
Metabolism (Formation/Degradation) of TrpSertyr (reversible) | serine + tryptophan + tyrosine → 2 H2O + Tryptophanyl-Seryl-Tyrosine | cytosol | - | - | -
Metabolism (Formation/Degradation) of TrpSertyr | 2 H2O + Tryptophanyl-Seryl-Tyrosine → serine + tryptophan + tyrosine | cytosol | - | - | -
Metabolism (Formation/Degradation) of TrpThrtyr (reversible) | threonine + tryptophan + tyrosine → 2 H2O + Tryptophanyl-Threonyl-Tyrosine | cytosol | - | - | -
Metabolism (Formation/Degradation) of TrpThrtyr | 2 H2O + Tryptophanyl-Threonyl-Tyrosine → threonine + tryptophan + tyrosine | cytosol | - | - | -
Metabolism (Formation/Degradation) of TyrThr (reversible) | threonine + tyrosine → H2O + Tyrosyl-Threonine | cytosol | - | - | -
Metabolism (Formation/Degradation) of TyrThr | H2O + Tyrosyl-Threonine → threonine + tyrosine | cytosol | - | - | -
Metabolism (Formation/Degradation) of Trptyrtyr (reversible) | tryptophan + 2 tyrosine → 2 H2O + Tryptophanyl-Tyrosyl-Tyrosine | cytosol | - | - | -
Metabolism (Formation/Degradation) of Trptyrtyr | 2 H2O + Tryptophanyl-Tyrosyl-Tyrosine → tryptophan + 2 tyrosine | cytosol | - | - | -
Metabolism (Formation/Degradation) of ValTrpVal (reversible) | tryptophan + 2 valine → 2 H2O + Valyl-Tryptophanyl-Valine | cytosol | - | - | -
Metabolism (Formation/Degradation) of ValTrpVal | 2 H2O + Valyl-Tryptophanyl-Valine → tryptophan + 2 valine | cytosol | - | - | -
Metabolism (Formation/Degradation) of ValVal (reversible) | 2 valine → H2O + Valyl-Valine | cytosol | - | - | -
Metabolism (Formation/Degradation) of ValVal | H2O + Valyl-Valine → 2 valine | cytosol | - | - | -
Metabolism (Formation/Degradation) of Tyrtyr (reversible) | 2 tyrosine → H2O + Tyrosyl-Tyrosine | cytosol | - | - | -
Metabolism (Formation/Degradation) of Tyrtyr | H2O + Tyrosyl-Tyrosine → 2 tyrosine | cytosol | - | - | -

Subsystem: Peptide metabolism